Miscellaneous in Streptococcus agalactiae MRI Z1 202
Subsystem of AGORA2 Streptococcus agalactiae MRI Z1 202, a genome-scale metabolic model of Streptococcus agalactiae MRI Z1 202, version 2.01. It holds 8 reactions and 11 genes.

reaction | equation | compartment | EC | gene rule | PMID
GLYALDPP: D-Glyceraldehyde 3-phosphate phosphatase | L-arginine + Glyceraldehyde 3-phosphate ⇌ proton + L-N2-(2-Carboxyethyl)arginine + hydrogenphosphate | cytosol | - | WP_001226236.1 or SAG0115_RS0102635 or SAG0115_RS0102750 or WP_000357884.1 | -
H2CO3D: Carboxylic Acid Dissociation | Carbon dioxide + Water ⇌ proton + Bicarbonate | cytosol | 4.2.1.1 | SAG0115_RS0106095 or (WP_000683376.1 or WP_000214746.1) | -
OHNADOR: alcohol:NAD+ oxidoreductase | 2-Hydroxymethylnaphthalene + Nicotinamide adenine dinucleotide ⇌ 2-Naphthaldehyde + proton + Nicotinamide adenine dinucleotide - reduced | cytosol | - | QOR44_RS07990 or SAG0115_RS0105230 or SAG0115_RS0105235 | -
OHOR: alcohol:NAD+ oxidoreductase | 1-Hydroxymethylnaphthalene + Nicotinamide adenine dinucleotide ⇌ 1-Naphthaldehyde + proton + Nicotinamide adenine dinucleotide - reduced | cytosol | - | SAG0115_RS0105230 or SAG0115_RS0105235 or QOR44_RS07990 | -
POHNADOR: primary_alcohol:NAD+ oxidoreductase | Primary alcohol + Nicotinamide adenine dinucleotide ⇌ Aldehyde + proton + Nicotinamide adenine dinucleotide - reduced | cytosol | - | SAG0115_RS0105235 or SAG0115_RS0105230 or QOR44_RS07990 | -
SOHOR: Secondary_alcohol:NAD+ oxidoreductase | Secondary alcohol + Nicotinamide adenine dinucleotide ⇌ proton + Ketone + Nicotinamide adenine dinucleotide - reduced | cytosol | - | SAG0115_RS0105235 or SAG0115_RS0105230 or QOR44_RS07990 | -
r0610: CTP:D-Tagatose 6-Phosphate 1-Phosphotransferase | D-tagatofuranose 6-phosphate(2-) + CTP ⇌ D-tagatofuranose 1,6-bisphosphate(4-) + CDP + proton | cytosol | - | SAG0115_RS0106625 | -
r0611: ITP:D-Tagatose 6-Phosphate 1-Phosphotransferase | D-tagatofuranose 6-phosphate(2-) + ITP(3-) ⇌ D-tagatofuranose 1,6-bisphosphate(4-) + proton + IDP(3-) | cytosol | - | SAG0115_RS0106625 | -

Genes: WP_001226236.1, SAG0115_RS0102635, SAG0115_RS0102750, WP_000357884.1, SAG0115_RS0106095, WP_000683376.1, WP_000214746.1, QOR44_RS07990, SAG0115_RS0105230, SAG0115_RS0105235, SAG0115_RS0106625